Metabolic pathways - Monodelphis domestica (gray short-tailed opossum) (part 5 of 14)
KEGG pathway mdo01100
Organism: Monodelphis domestica (gray short-tailed opossum) (Eukaryotes > Animals > Mammals > Didelphimorphia)
Projected from a reference pathway through KEGG orthologs, so not all of it need apply to this organism.

## Glycosaminoglycan biosynthesis, chondroitin sulfate backbone (module M00058, complete in this genome)
Step 3: (Gal)2 (GalNAc)1 (GlcA)2 (Xyl)1 (Ser)1 <=> (Gal)2 (GalNAc)2 (GlcA)2 (Xyl)1 (Ser)1. UDP-N-acetyl-D-galactosamine + G00159 <=> UDP + G00160 (R05932, EC 2.4.1.175). Catalysed by chondroitin polymerizing factor: CHPF; chondroitin sulfate synthase: CHSY1.

## Glycosaminoglycan biosynthesis, heparan sulfate backbone (module M00059, complete in this genome)
Step 1: (Gal)2 (GlcA)1 (Xyl)1 (Ser)1 <=> (Gal)2 (GlcA)1 (GlcNAc)1 (Xyl)1 (Ser)1. UDP-N-acetyl-D-glucosamine + G00157 <=> UDP + G00162 (R05930, EC 2.4.1.223). Catalysed by alpha-1,4-N-acetylglucosaminyltransferase EXTL2: EXTL2 (100032966); alpha-1,4-N-acetylglucosaminyltransferase EXTL3: EXTL3 (100030828).
Step 2: (Gal)2 (GlcA)1 (GlcNAc)1 (Xyl)1 (Ser)1 <=> (Gal)2 (GlcA)2 (GlcNAc)1 (Xyl)1 (Ser)1. UDP-D-glucuronate + G00162 <=> UDP + G00163 (R05935, EC 2.4.1.225). Catalysed by glucuronyl/N-acetylglucosaminyl transferase EXT1: EXT1 (100025396); glucuronyl/N-acetylglucosaminyl transferase EXT2: EXT2 (100010947).
Step 3: (Gal)2 (GlcA)2 (GlcNAc)1 (Xyl)1 (Ser)1 <=> (Gal)2 (GlcA)2 (GlcNAc)2 (Xyl)1 (Ser)1. UDP-N-acetyl-D-glucosamine + G00163 <=> UDP + G00164 (R05936, EC 2.4.1.224). Catalysed by alpha-1,4-N-acetylglucosaminyltransferase EXTL1: EXTL1 (100015039); alpha-1,4-N-acetylglucosaminyltransferase EXTL3: EXTL3.

## Creatine pathway (module M00047, complete in this genome)
Step 1: L-Arginine <=> Guanidinoacetate. L-Arginine + Glycine <=> L-Ornithine + Guanidinoacetate (R00565, EC 2.1.4.1). Catalysed by glycine amidinotransferase: GATM (100012229).
Step 2: Guanidinoacetate <=> Creatine. S-Adenosyl-L-methionine + Guanidinoacetate <=> S-Adenosyl-L-homocysteine + Creatine (R01883, EC 2.1.1.2). Catalysed by guanidinoacetate N-methyltransferase: GAMT (100015231).
Step 3: Creatine <=> Phosphocreatine. ATP + Creatine <=> ADP + Phosphocreatine (R01881, EC 2.7.3.2). Catalysed by creatine kinase: CKMT1A (100011609), CKMT2 (100012235), CKB (100017071); creatine kinase M-type: CKM (100015112).
Step 4: Phosphocreatine <=> Creatinine. Phosphocreatine <=> Creatinine + Orthophosphate (R07420). Non-enzymatic.

## Conjugated bile acid biosynthesis, cholate => taurocholate/glycocholate (module M00106, complete in this genome)
Step 1: Cholic acid <=> Choloyl-CoA. ATP + Cholic acid + CoA <=> AMP + Diphosphate + Choloyl-CoA (R02794, EC 6.2.1.7). Catalysed by solute carrier family 27 (fatty acid transporter), member 5: SLC27A5 (100029941).
Step 2: Choloyl-CoA <=> Taurocholate. Choloyl-CoA + Taurine <=> CoA + Taurocholate (R03720, EC 2.3.1.65). Catalysed by bile acid-CoA:amino acid N-acyltransferase: 100017693, BAAT (100023136).
Step 3: From the product of step 1: Choloyl-CoA <=> Glycocholate. Choloyl-CoA + Glycine <=> CoA + Glycocholate (R03718, EC 2.3.1.65). Catalysed by bile acid-CoA:amino acid N-acyltransferase: 100017693, BAAT.

## Proline biosynthesis, glutamate => proline (module M00015, complete in this genome)
Step 1: L-Glutamate <=> L-Glutamyl 5-phosphate. ATP + L-Glutamate <=> ADP + L-Glutamyl 5-phosphate (R00239, EC 2.7.2.11). Catalysed by delta-1-pyrroline-5-carboxylate synthetase: ALDH18A1 (100023017).
Step 2: L-Glutamyl 5-phosphate <=> L-Glutamate 5-semialdehyde. L-Glutamate 5-semialdehyde + Orthophosphate + NADP+ <=> L-Glutamyl 5-phosphate + NADPH + H+ (R03313, EC 1.2.1.41). Catalysed by delta-1-pyrroline-5-carboxylate synthetase: ALDH18A1.
Step 3: L-Glutamate 5-semialdehyde <=> (S)-1-Pyrroline-5-carboxylate. L-Glutamate 5-semialdehyde <=> (S)-1-Pyrroline-5-carboxylate + H2O (R03314). Non-enzymatic.
Step 4: (S)-1-Pyrroline-5-carboxylate <=> L-Proline. L-Proline + NADP+ <=> (S)-1-Pyrroline-5-carboxylate + NADPH + H+ (R01251, EC 1.5.1.2). Catalysed by pyrroline-5-carboxylate reductase: PYCR3 (100016890), PYCR1 (100025433), PYCR2 (100025847).

## Acylglycerol degradation (module M00098, complete in this genome)
Step 1: Triacylglycerol <=> 1,2-Diacyl-sn-glycerol. Triacylglycerol + H2O <=> 1,2-Diacyl-sn-glycerol + Fatty acid (R02250, EC 3.1.1.3). Catalysed by bile salt-stimulated lipase: CEL (100017734); patatin-like phospholipase domain-containing protein 3: PNPLA3 (100013152); pancreatic triacylglycerol lipase: PNLIP (100027041); pancreatic lipase-related protein 1: PNLIPRP1 (100020862); pancreatic lipase-related protein 2: PNLIPRP2 (100027020); gastric triacylglycerol lipase: 100021646, 100021678; patatin-like phospholipase domain-containing protein 2: PNPLA2 (100031359); hepatic triacylglycerol lipase: LIPC (100027348); endothelial lipase: LIPG (100019990).
Step 2: 1,2-Diacyl-sn-glycerol <=> 1-Acylglycerol. 1,2-Diacyl-sn-glycerol + H2O <=> 1-Acylglycerol + Fatty acid (R02687, EC 3.1.1.3). Catalysed by bile salt-stimulated lipase: CEL; patatin-like phospholipase domain-containing protein 3: PNPLA3; pancreatic triacylglycerol lipase: PNLIP; pancreatic lipase-related protein 1: PNLIPRP1; pancreatic lipase-related protein 2: PNLIPRP2; gastric triacylglycerol lipase: 100021646, 100021678; patatin-like phospholipase domain-containing protein 2: PNPLA2; hepatic triacylglycerol lipase: LIPC; endothelial lipase: LIPG.
Step 3: 1-Acylglycerol <=> Glycerol. 1-Acylglycerol + H2O <=> Glycerol + Fatty acid (R01351, EC 3.1.1.23). Catalysed by acylglycerol lipase: MGLL (100027819); abhydrolase domain-containing protein 16A: ABHD16A (100025078).

## Propanoyl-CoA metabolism, propanoyl-CoA => succinyl-CoA (module M00741, complete in this genome)
Step 1: Propanoyl-CoA <=> (S)-Methylmalonyl-CoA. ATP + Propanoyl-CoA + HCO3- <=> ADP + Orthophosphate + (S)-Methylmalonyl-CoA (R01859, EC 6.4.1.3). Catalysed by propionyl-CoA carboxylase alpha subunit: PCCA (100025943); propionyl-CoA carboxylase beta subunit: PCCB (100016647).
Step 2: (S)-Methylmalonyl-CoA <=> (R)-Methylmalonyl-CoA. (R)-Methylmalonyl-CoA <=> (S)-Methylmalonyl-CoA (R02765, EC 5.1.99.1). Catalysed by methylmalonyl-CoA/ethylmalonyl-CoA epimerase: MCEE (100021595).
Step 3: (R)-Methylmalonyl-CoA <=> Succinyl-CoA (R00833, EC 5.4.99.2). Catalysed by methylmalonyl-CoA mutase: MMUT (100012986).

## Betaine biosynthesis, choline => betaine (module M00555, complete in this genome)
Step 1: Choline <=> Betaine aldehyde. Choline + Acceptor <=> Betaine aldehyde + Reduced acceptor (R01025, EC 1.1.99.1). Catalysed by choline dehydrogenase: CHDH (100014408).
Step 2: Betaine aldehyde <=> Betaine. Betaine aldehyde + NAD+ + H2O <=> Betaine + NADH + 2 H+ (R02565, EC 1.2.1.8). Catalysed by aldehyde dehydrogenase family 7 member A1: ALDH7A1. Alternatively: Betaine aldehyde + NADP+ + H2O <=> Betaine + NADPH + 2 H+ (R02566, EC 1.2.1.8). Catalysed by aldehyde dehydrogenase family 7 member A1: ALDH7A1.

## Glycosphingolipid biosynthesis, ganglio series, LacCer => GT3 (module M00069, complete in this genome)
Step 1: Lactosylceramide <=> GM3. CMP-N-acetylneuraminate + Lactosylceramide <=> CMP + GM3 (R05937, EC 2.4.3.9). Catalysed by lactosylceramide alpha-2,3-sialyltransferase (sialyltransferase 9): ST3GAL5 (100029907).
Step 2: GM3 <=> GD3. CMP-N-acetylneuraminate + GM3 <=> CMP + GD3 (R05940, EC 2.4.3.8). Catalysed by alpha-N-acetylneuraminate alpha-2,8-sialyltransferase (sialyltransferase 8A): ST8SIA1 (100011205).
Step 3: GD3 <=> GT3. CMP-N-acetylneuraminate + GD3 <=> CMP + GT3 (R05947, EC 2.4.3.8). Catalysed by alpha-N-acetyl-neuraminate alpha-2,8-sialyltransferase (sialyltransferase 8E): ST8SIA5 (100018234); alpha-N-acetylneuraminate alpha-2,8-sialyltransferase (sialyltransferase 8A): ST8SIA1.

## Phosphatidylcholine (PC) biosynthesis, choline => PC (module M00090, complete in this genome)
Step 1: Choline <=> Choline phosphate. ATP + Choline <=> ADP + Choline phosphate (R01021, EC 2.7.1.32). Catalysed by choline/ethanolamine kinase: CHKB (100012304), CHKA (100013074).
Step 2: Choline phosphate <=> CDP-choline. CTP + Choline phosphate <=> Diphosphate + CDP-choline (R01890, EC 2.7.7.15). Catalysed by choline-phosphate cytidylyltransferase: PCYT1B (100010229), PCYT1A (100021832).
Step 3: CDP-choline <=> Phosphatidylcholine. CDP-choline + 1,2-Diacyl-sn-glycerol <=> CMP + Phosphatidylcholine (R01321, EC 2.7.8.2). Catalysed by diacylglycerol cholinephosphotransferase: CHPT1 (100020969); choline/ethanolamine phosphotransferase: CEPT1 (100030357).

## Phosphatidylcholine (PC) biosynthesis, PE => PC (module M00091, complete in this genome)
Step 1: Phosphatidylethanolamine <=> Phosphatidyl-N-methylethanolamine. S-Adenosyl-L-methionine + Phosphatidylethanolamine <=> S-Adenosyl-L-homocysteine + Phosphatidyl-N-methylethanolamine (R02056, EC 2.1.1.17). Catalysed by phosphatidylethanolamine/phosphatidyl-N-methylethanolamine N-methyltransferase: PEMT (100010012).
Step 2: Phosphatidyl-N-methylethanolamine <=> Phosphatidyl-N-dimethylethanolamine. S-Adenosyl-L-methionine + Phosphatidyl-N-methylethanolamine <=> S-Adenosyl-L-homocysteine + Phosphatidyl-N-dimethylethanolamine (R03424, EC 2.1.1.71). Catalysed by phosphatidylethanolamine/phosphatidyl-N-methylethanolamine N-methyltransferase: PEMT.
Step 3: Phosphatidyl-N-dimethylethanolamine <=> Phosphatidylcholine. S-Adenosyl-L-methionine + Phosphatidyl-N-dimethylethanolamine <=> S-Adenosyl-L-homocysteine + Phosphatidylcholine (R01320, EC 2.1.1.71). Catalysed by phosphatidylethanolamine/phosphatidyl-N-methylethanolamine N-methyltransferase: PEMT.

## Phosphatidylethanolamine (PE) biosynthesis, ethanolamine => PE (module M00092, complete in this genome)
Step 1: Ethanolamine <=> Ethanolamine phosphate. ATP + Ethanolamine <=> ADP + Ethanolamine phosphate (R01468, EC 2.7.1.82). Catalysed by ethanolamine kinase: ETNK1 (100011048), ETNK2 (100016783); choline/ethanolamine kinase: CHKB, CHKA.
Step 2: Ethanolamine phosphate <=> CDP-ethanolamine. CTP + Ethanolamine phosphate <=> Diphosphate + CDP-ethanolamine (R02038, EC 2.7.7.14). Catalysed by ethanolamine-phosphate cytidylyltransferase: PCYT2 (100030076).
Step 3: CDP-ethanolamine <=> Phosphatidylethanolamine. CDP-ethanolamine + 1,2-Diacyl-sn-glycerol <=> CMP + Phosphatidylethanolamine (R02057, EC 2.7.8.1). Catalysed by ethanolaminephosphotransferase: SELENOI (100030817), 100618354; choline/ethanolamine phosphotransferase: CEPT1.

## Glycogen biosynthesis, glucose-1P => glycogen/starch (module M00854, complete in this genome)
Step 1: D-Glucose 1-phosphate <=> UDP-glucose. Reaction R00289 (UGP2), as in step 1 of module M00129.
Step 2: UDP-glucose <=> Amylose. UDP-glucose + Amylose <=> UDP + Amylose (R00292, EC 2.4.1.11). Catalysed by glycogen synthase: GYS2 (100010618), GYS1 (100030435); glycogenin: GYG2 (100010174), GYG1 (100012580).
Step 3: From the substrate of step 1: D-Glucose 1-phosphate <=> ADP-glucose. Reaction R00948. No gene is listed for this step.
Step 4: ADP-glucose <=> Amylose. Reaction R02421. No gene is listed for this step.
Step 5: Amylose <=> Starch (R02110, EC 2.4.1.18). Catalysed by 1,4-alpha-glucan branching enzyme: GBE1 (100028746).

## Lipoic acid biosynthesis, animals and bacteria, octanoyl-ACP => dihydrolipoyl-H => dihydrolipoyl-E2 (module M00883, complete in this genome)
Step 1: Octanoyl-[acp] <=> [Glycine cleavage system H]-N6-octanoyl-L-lysine. Octanoyl-[acp] + Glycine cleavage system H <=> [Glycine cleavage system H]-N6-octanoyl-L-lysine + Acyl-carrier protein (R12428, EC 2.3.1.181). Catalysed by lipoyl(octanoyl) transferase 2: LIPT2 (100013271).
Step 2: [Glycine cleavage system H]-N6-octanoyl-L-lysine <=> Dihydrolipoylprotein. [Glycine cleavage system H]-N6-octanoyl-L-lysine + [Fe-S] cluster scaffold protein carrying a [4Fe-4S]2+ cluster + 2 S-Adenosyl-L-methionine + 2 Reduced [2Fe-2S] ferredoxin + 8 H+ <=> Dihydrolipoylprotein + [Fe-S] cluster scaffold protein + 2 Hydrogen sulfide + 4 Fe2+ + 2 L-Methionine + 2 5'-Deoxyadenosine + 2 Oxidized [2Fe-2S] ferredoxin (R12424, EC 2.8.1.8). Catalysed by lipoyl synthase: LIAS (100022086).
Step 3: Dihydrolipoylprotein <=> Enzyme N6-(dihydrolipoyl)lysine. Dihydrolipoylprotein + Lipoyl-carrier protein E2 <=> Glycine cleavage system H + Enzyme N6-(dihydrolipoyl)lysine (R12432, EC 2.3.1.204). Catalysed by lipoyltransferase 1: LIPT1 (100012537).

## Betaine metabolism, animals, betaine => glycine (module M00974, complete in this genome)
Step 1: Betaine <=> N,N-Dimethylglycine. Betaine + L-Homocysteine <=> N,N-Dimethylglycine + L-Methionine (R02821, EC 2.1.1.5). Catalysed by betaine-homocysteine S-methyltransferase: BHMT (100032615).
Step 2: N,N-Dimethylglycine <=> Sarcosine. N,N-Dimethylglycine + Tetrahydrofolate + Electron-transferring flavoprotein <=> Sarcosine + 5,10-Methylenetetrahydrofolate + Reduced electron-transferring flavoprotein (R01565, EC 1.5.8.4). Catalysed by dimethylglycine dehydrogenase: DMGDH (100032620).
Step 3: Sarcosine <=> Glycine. Sarcosine + Tetrahydrofolate + Electron-transferring flavoprotein <=> Glycine + 5,10-Methylenetetrahydrofolate + Reduced electron-transferring flavoprotein (R00611, EC 1.5.8.3). Catalysed by sarcosine dehydrogenase: SARDH (100018850).

## GDP-Man biosynthesis, Man => GDP-Man (module M01015, complete in this genome)
Step 1: D-Mannose <=> D-Mannose 6-phosphate. ATP + D-Mannose <=> ADP + D-Mannose 6-phosphate (R01326, EC 2.7.1.1). Catalysed by hexokinase: HKDC1, HK1, HK3, HK2.
Step 2: D-Mannose 6-phosphate <=> D-Mannose 1-phosphate (R01818, EC 5.4.2.8). Catalysed by phosphomannomutase: PMM2 (100026124), PMM1 (100028832), 103093859.
Step 3: D-Mannose 1-phosphate <=> GDP-mannose. GTP + D-Mannose 1-phosphate <=> Diphosphate + GDP-mannose (R00885, EC 2.7.7.13). Catalysed by mannose-1-phosphate guanylyltransferase: GMPPA (100009924), GMPPB (100028039).

## GABA biosynthesis, eukaryotes, putrescine => GABA (module M00135, complete in this genome)
Step 1: Putrescine <=> N-Acetylputrescine. Reaction R01156. No gene is listed for this step.
Step 2: N-Acetylputrescine <=> N4-Acetylaminobutanal. N-Acetylputrescine + H2O + Oxygen <=> N4-Acetylaminobutanal + Ammonia + Hydrogen peroxide (R04025, EC 1.4.3.4). Catalysed by monoamine oxidase: MAOB (100027805), MAOA (100618242).
Step 3: N4-Acetylaminobutanal <=> 4-Acetamidobutanoate. N4-Acetylaminobutanal + NAD+ + H2O <=> 4-Acetamidobutanoate + NADH + H+ (R05050, EC 1.2.1.3). Catalysed by aldehyde dehydrogenase (NAD+): ALDH3A2 (100013749), ALDH2 (100017741), ALDH1B1 (100019618), ALDH16A1 (100030374); aldehyde dehydrogenase family 9 member A1: ALDH9A1 (100016819); aldehyde dehydrogenase family 7 member A1: ALDH7A1.
Step 4: 4-Acetamidobutanoate <=> 4-Aminobutanoate. Reaction R01987. No gene is listed for this step.

## Lactosylceramide biosynthesis (module M00066, complete in this genome)
Step 1: N-Acylsphingosine <=> Glucosylceramide. UDP-glucose + N-Acylsphingosine <=> UDP + Glucosylceramide (R01497, EC 2.4.1.80). Catalysed by ceramide glucosyltransferase: UGCG (100018046).
Step 2: Glucosylceramide <=> Lactosylceramide. Glucosylceramide + UDP-alpha-D-galactose <=> Lactosylceramide + UDP (R03354, EC 2.4.1.274). Catalysed by beta-1,4-galactosyltransferase 6: B4GALT6 (100024039); beta-1,4-galactosyltransferase 5: B4GALT5 (100023227).

## Glutathione biosynthesis, glutamate => glutathione (module M00118, complete in this genome)
Step 1: L-Glutamate <=> gamma-L-Glutamyl-L-cysteine. ATP + L-Glutamate + L-Cysteine <=> ADP + Orthophosphate + gamma-L-Glutamyl-L-cysteine (R00894, EC 6.3.2.2). Catalysed by glutamate---cysteine ligase catalytic subunit: GCLC (100014379); glutamate---cysteine ligase regulatory subunit: GCLM (100619970).
Step 2: gamma-L-Glutamyl-L-cysteine <=> Glutathione. ATP + gamma-L-Glutamyl-L-cysteine + Glycine <=> ADP + Orthophosphate + Glutathione (R00497, EC 6.3.2.3). Catalysed by glutathione synthase: GSS (100032403).

## Cholecalciferol biosynthesis (module M00103, complete in this genome)
Step 1: 7-Dehydrocholesterol <=> Vitamin D3. 7-Dehydrocholesterol + hn <=> Vitamin D3 (R03311). Non-enzymatic.
Step 2: Vitamin D3 <=> Calcidiol. Calcidiol + [Oxidized NADPH---hemoprotein reductase] + H2O <=> Vitamin D3 + [Reduced NADPH---hemoprotein reductase] + Oxygen (R03611, EC 1.14.14.24). Catalysed by vitamin D 25-hydroxylase: CYP2R1 (100029137).
Step 3: Calcidiol <=> Calcitriol. Calcidiol + 2 Reduced adrenal ferredoxin + 2 H+ + Oxygen <=> Calcitriol + Oxidized adrenal ferredoxin + H2O (R03610, EC 1.14.15.18). Catalysed by calcidiol 1-monooxygenase (25-hydroxyvitamin D3 1alpha-hydroxylase): CYP27B1 (100031497).

## Sphingosine degradation (module M00100, complete in this genome)
Step 1: Sphingosine <=> Sphingosine 1-phosphate. Sphingosine + ATP <=> Sphingosine 1-phosphate + ADP (R01926, EC 2.7.1.91). Catalysed by sphingosine kinase: SPHK1 (100026664).
Step 2: Sphingosine 1-phosphate <=> Ethanolamine phosphate. Sphingosine 1-phosphate <=> Ethanolamine phosphate + Hexadecenal (R06516, EC 4.1.2.27). Catalysed by sphinganine-1-phosphate aldolase: SGPL1 (100030674).

## Glycosphingolipid biosynthesis, globo-series, LacCer => Gb4Cer (module M00068, complete in this genome)
Step 1: Lactosylceramide <=> Globotriaosylceramide. UDP-D-galactose + Lactosylceramide <=> UDP + Globotriaosylceramide (R05960, EC 2.4.1.228). Catalysed by lactosylceramide 4-alpha-galactosyltransferase: A4GALT (100017110).
Step 2: Globotriaosylceramide <=> Globoside. UDP-N-acetyl-D-galactosamine + Globotriaosylceramide <=> UDP + Globoside (R05962, EC 2.4.1.79). Catalysed by galactosylgalactosylglucosylceramide beta-D-acetylgalactosaminyltransferase: B3GALNT1 (100015392).

## Glycosphingolipid biosynthesis, lacto-series, LacCer => Lc4Cer (module M00070, complete in this genome)
Step 1: Lactosylceramide <=> Lc3Cer. UDP-N-acetyl-D-glucosamine + Lactosylceramide <=> UDP + Lc3Cer (R05971, EC 2.4.1.206). Catalysed by beta-1,3-N-acetylglucosaminyltransferase 5: B3GNT5 (103100021).
Step 2: Lc3Cer <=> Lc4Cer. UDP-D-galactose + Lc3Cer <=> UDP + Lc4Cer (R06006, EC 2.4.1.86). Catalysed by beta-1,3-galactosyltransferase 5: B3GALT5 (100017059); beta-1,3-galactosyltransferase 1: B3GALT1 (100023804); beta-1,3-galactosyltransferase 2: 100011820, 100011867, 100011905, 100012002, B3GALT2 (100020032), 100026384.

## Glycogen degradation, glycogen => glucose-6P (module M00855, complete in this genome)
Step 1: Starch <=> D-Glucose 1-phosphate. Starch + Orthophosphate <=> Amylose + D-Glucose 1-phosphate (R02111, EC 2.4.1.1). Catalysed by glycogen phosphorylase: PYGL (100010242), PYGM (100029115), PYGB (100033225); glycogen debranching enzyme: AGL (100032952).
Step 2: D-Glucose 1-phosphate <=> D-Glucose 6-phosphate (R08639, EC 5.4.2.2). Catalysed by phosphoglucomutase: PGM1 (100031421).

## GDP-L-Fuc biosynthesis, GDP-Man => GDP-L-Fuc (module M01016, complete in this genome)
Step 1: GDP-mannose <=> GDP-4-dehydro-6-deoxy-D-mannose. GDP-mannose <=> GDP-4-dehydro-6-deoxy-D-mannose + H2O (R00888, EC 4.2.1.47). Catalysed by GDPmannose 4,6-dehydratase: GMDS (100028966).
Step 2: GDP-4-dehydro-6-deoxy-D-mannose <=> GDP-L-fucose. GDP-L-fucose + NADP+ <=> GDP-4-dehydro-6-deoxy-D-mannose + NADPH + H+ (R05692, EC 1.1.1.271). Catalysed by GDP-L-fucose synthase: GFUS (100020354).

## GDP-L-Fuc biosynthesis, L-Fuc => GDP-L-Fuc (module M01001, complete in this genome)
Step 1: L-Fucose <=> L-Fucose 1-phosphate. ATP + L-Fucose <=> ADP + L-Fucose 1-phosphate (R03161, EC 2.7.1.52). Catalysed by fucokinase: FCSK (100617318).
Step 2: L-Fucose 1-phosphate <=> GDP-L-fucose. GTP + L-Fucose 1-phosphate <=> Diphosphate + GDP-L-fucose (R01951, EC 2.7.7.30). Catalysed by fucose-1-phosphate guanylyltransferase: FPGT (100533988).

## Bile acid biosynthesis, cholesterol => cholate/chenodeoxycholate (module M00104, partly present)
Step 1: Cholesterol <=> 7alpha-Hydroxycholesterol. Cholesterol + Oxygen + [Reduced NADPH---hemoprotein reductase] <=> 7alpha-Hydroxycholesterol + [Oxidized NADPH---hemoprotein reductase] + H2O (R01463, EC 1.14.14.23). Catalysed by cholesterol 7alpha-monooxygenase: CYP7A1 (100022261).
Step 2: 7alpha-Hydroxycholesterol <=> 7alpha-Hydroxycholest-4-en-3-one. 7alpha-Hydroxycholesterol + NAD+ <=> 7alpha-Hydroxycholest-4-en-3-one + NADH + H+ (R04263, EC 1.1.1.181). Catalysed by cholest-5-ene-3beta,7alpha-diol 3beta-dehydrogenase: HSD3B7 (100018964).
Step 3: 7alpha-Hydroxycholest-4-en-3-one <=> 4-Cholesten-7alpha,12alpha-diol-3-one. 7alpha-Hydroxycholest-4-en-3-one + [Reduced NADPH---hemoprotein reductase] + Oxygen <=> 4-Cholesten-7alpha,12alpha-diol-3-one + [Oxidized NADPH---hemoprotein reductase] + H2O (R04826, EC 1.14.14.139). Catalysed by sterol 12-alpha-hydroxylase: 100026525, CYP8B (100026549).
Step 4: 4-Cholesten-7alpha,12alpha-diol-3-one <=> 7alpha,12alpha-Dihydroxy-5beta-cholestan-3-one. 7alpha,12alpha-Dihydroxy-5beta-cholestan-3-one + NADP+ <=> 4-Cholesten-7alpha,12alpha-diol-3-one + NADPH + H+ (R04823, EC 1.3.1.3). Catalysed by 3-oxo-5-beta-steroid 4-dehydrogenase: AKR1D1 (100022753).
Step 5: 7alpha,12alpha-Dihydroxy-5beta-cholestan-3-one <=> 3alpha,7alpha,12alpha-Trihydroxy-5beta-cholestane. Reaction R04824 or R04825. No gene is listed for this step.
Step 6: 3alpha,7alpha,12alpha-Trihydroxy-5beta-cholestane <=> 3alpha,7alpha,12alpha,26-Tetrahydroxy-5beta-cholestane. 3alpha,7alpha,12alpha-Trihydroxy-5beta-cholestane + Oxygen + 2 H+ + 2 Reduced adrenal ferredoxin <=> 3alpha,7alpha,12alpha,26-Tetrahydroxy-5beta-cholestane + H2O + 2 Oxidized adrenal ferredoxin (R04807, EC 1.14.15.15). Catalysed by cholestanetriol 26-monooxygenase: CYP27A1 (100011045).
Step 7: 3alpha,7alpha,12alpha,26-Tetrahydroxy-5beta-cholestane <=> 3alpha,7alpha,12alpha-Trihydroxy-5beta-cholestan-26-al (R08759, EC 1.14.15.15). Catalysed by cholestanetriol 26-monooxygenase: CYP27A1.
Step 8: 3alpha,7alpha,12alpha-Trihydroxy-5beta-cholestan-26-al <=> 3alpha,7alpha,12alpha-Trihydroxy-5beta-cholestanoate. 3alpha,7alpha,12alpha-Trihydroxy-5beta-cholestan-26-al + Oxygen + 2 H+ + 2 Reduced adrenal ferredoxin <=> 3alpha,7alpha,12alpha-Trihydroxy-5beta-cholestanoate + H2O + 2 Oxidized adrenal ferredoxin (R08761, EC 1.14.15.15). Catalysed by cholestanetriol 26-monooxygenase: CYP27A1.
Step 9: 3alpha,7alpha,12alpha-Trihydroxy-5beta-cholestanoate <=> (25R)-3alpha,7alpha,12alpha-Trihydroxy-5beta-cholestan-26-oyl-CoA. 3alpha,7alpha,12alpha-Trihydroxy-5beta-cholestanoate + ATP + CoA <=> (25R)-3alpha,7alpha,12alpha-Trihydroxy-5beta-cholestan-26-oyl-CoA + AMP + Diphosphate (R08733, EC 6.2.1.7). Catalysed by solute carrier family 27 (fatty acid transporter), member 5: SLC27A5.
Step 10: (25R)-3alpha,7alpha,12alpha-Trihydroxy-5beta-cholestan-26-oyl-CoA <=> (25S)-3alpha,7alpha,12alpha-Trihydroxy-5beta-cholestan-26-oyl-CoA (R08734, EC 5.1.99.4). Catalysed by alpha-methylacyl-CoA racemase: AMACR (100015444).
Step 11: (25S)-3alpha,7alpha,12alpha-Trihydroxy-5beta-cholestan-26-oyl-CoA <=> (24E)-3alpha,7alpha,12alpha-Trihydroxy-5beta-cholest-24-enoyl-CoA. Reaction R08735 (ACOX2), as in step 1 of module M00862.
Step 12: (24E)-3alpha,7alpha,12alpha-Trihydroxy-5beta-cholest-24-enoyl-CoA <=> (24R,25R)-3alpha,7alpha,12alpha,24-Tetrahydroxy-5beta-cholestanoyl-CoA. Reaction R04813 (HSD17B4), as in step 2 of module M00862.
Step 13: (24R,25R)-3alpha,7alpha,12alpha,24-Tetrahydroxy-5beta-cholestanoyl-CoA <=> 3alpha,7alpha,12alpha-Trihydroxy-5beta-24-oxocholestanoyl-CoA. Reaction R04812 (HSD17B4), as in step 3 of module M00862.
Step 14: 3alpha,7alpha,12alpha-Trihydroxy-5beta-24-oxocholestanoyl-CoA <=> Choloyl-CoA. Reaction R03719 (SCP2), as in step 4 of module M00862.
Step 15: Choloyl-CoA <=> Cholic acid. Choloyl-CoA + H2O <=> Cholic acid + CoA (R07296, EC 3.1.2.27). Catalysed by bile acid-CoA:amino acid N-acyltransferase: 100017693, BAAT; acyl-CoA thioesterase 8: ACOT8 (100021873).
Step 16: From the product of step 2: 7alpha-Hydroxycholest-4-en-3-one <=> 7alpha-Hydroxy-5beta-cholestan-3-one. 7alpha-Hydroxy-5beta-cholestan-3-one + NADP+ <=> 7alpha-Hydroxycholest-4-en-3-one + NADPH + H+ (R04817, EC 1.3.1.3). Catalysed by 3-oxo-5-beta-steroid 4-dehydrogenase: AKR1D1.
Step 17: 7alpha-Hydroxy-5beta-cholestan-3-one <=> 3alpha,7alpha-Dihydroxy-5beta-cholestane. Reaction R04818 or R04819. No gene is listed for this step.
Step 18: 3alpha,7alpha-Dihydroxy-5beta-cholestane <=> 3alpha,7alpha,26-Trihydroxy-5beta-cholestane. 3alpha,7alpha-Dihydroxy-5beta-cholestane + Oxygen + 2 H+ + 2 Reduced adrenal ferredoxin <=> 3alpha,7alpha,26-Trihydroxy-5beta-cholestane + H2O + 2 Oxidized adrenal ferredoxin (R04806, EC 1.14.15.15). Catalysed by cholestanetriol 26-monooxygenase: CYP27A1.
Step 19: 3alpha,7alpha,26-Trihydroxy-5beta-cholestane <=> 3alpha,7alpha-Dihydroxy-5beta-cholestan-26-al (R08758, EC 1.14.15.15). Catalysed by cholestanetriol 26-monooxygenase: CYP27A1.
Step 20: 3alpha,7alpha-Dihydroxy-5beta-cholestan-26-al <=> 3alpha,7alpha-Dihydroxy-5beta-cholestanate. 3alpha,7alpha-Dihydroxy-5beta-cholestan-26-al + Oxygen + 2 H+ + 2 Reduced adrenal ferredoxin <=> 3alpha,7alpha-Dihydroxy-5beta-cholestanate + H2O + 2 Oxidized adrenal ferredoxin (R08760, EC 1.14.15.15). Catalysed by cholestanetriol 26-monooxygenase: CYP27A1.
Step 21: 3alpha,7alpha-Dihydroxy-5beta-cholestanate <=> (25R)-3alpha,7alpha-Dihydroxy-5beta-cholestanoyl-CoA. 3alpha,7alpha-Dihydroxy-5beta-cholestanate + ATP + CoA <=> (25R)-3alpha,7alpha-Dihydroxy-5beta-cholestanoyl-CoA + AMP + Diphosphate (R08738, EC 6.2.1.7). Catalysed by solute carrier family 27 (fatty acid transporter), member 5: SLC27A5.
Step 22: (25R)-3alpha,7alpha-Dihydroxy-5beta-cholestanoyl-CoA <=> (25S)-3alpha,7alpha-Dihydroxy-5beta-cholestanoyl-CoA (R08739, EC 5.1.99.4). Catalysed by alpha-methylacyl-CoA racemase: AMACR.
Step 23: (25S)-3alpha,7alpha-Dihydroxy-5beta-cholestanoyl-CoA <=> (24E)-3alpha,7alpha-Dihydroxy-5beta-cholest-24-enoyl-CoA. Reaction R08740 (ACOX2), as in step 5 of module M00862.
Step 24: (24E)-3alpha,7alpha-Dihydroxy-5beta-cholest-24-enoyl-CoA <=> (24R,25R)-3alpha,7alpha,24-Trihydroxy-5beta-cholestanoyl-CoA. Reaction R04809 (HSD17B4), as in step 6 of module M00862.
Step 25: (24R,25R)-3alpha,7alpha,24-Trihydroxy-5beta-cholestanoyl-CoA <=> 3alpha,7alpha-Dihydroxy-5beta-24-oxocholestanoyl-CoA. Reaction R04810 (HSD17B4), as in step 7 of module M00862.
Step 26: 3alpha,7alpha-Dihydroxy-5beta-24-oxocholestanoyl-CoA <=> Chenodeoxycholoyl-CoA. Reaction R04811 (SCP2), as in step 8 of module M00862.
Step 27: Chenodeoxycholoyl-CoA <=> Chenodeoxycholate. Chenodeoxycholate + CoA <=> Chenodeoxycholoyl-CoA + H2O (R03974, EC 3.1.2.27). Catalysed by bile acid-CoA:amino acid N-acyltransferase: 100017693, BAAT; acyl-CoA thioesterase 8: ACOT8.

## Cholesterol biosynthesis, FPP => cholesterol (module M00101, partly present)
Step 1: trans,trans-Farnesyl diphosphate <=> Presqualene diphosphate. 2 trans,trans-Farnesyl diphosphate <=> Diphosphate + Presqualene diphosphate (R00702, EC 2.5.1.21). Catalysed by farnesyl-diphosphate farnesyltransferase: FDFT1 (100029000).
Step 2: Presqualene diphosphate <=> Squalene. Presqualene diphosphate + NADPH + H+ <=> Diphosphate + Squalene + NADP+ (R02872, EC 2.5.1.21). Catalysed by farnesyl-diphosphate farnesyltransferase: FDFT1.
Step 3: Squalene <=> (S)-2,3-Epoxysqualene. Squalene + Oxygen + [Reduced NADPH---hemoprotein reductase] <=> (S)-2,3-Epoxysqualene + [Oxidized NADPH---hemoprotein reductase] + H2O (R02874, EC 1.14.14.17). Catalysed by squalene monooxygenase: SQLE (100032247).
Step 4: (S)-2,3-Epoxysqualene <=> Lanosterol. Reaction R03199. No gene is listed for this step.
Step 5: Lanosterol <=> 4,4-Dimethyl-5alpha-cholesta-8,14,24-trien-3beta-ol. Lanosterol + 3 [Reduced NADPH---hemoprotein reductase] + 3 Oxygen <=> 4,4-Dimethyl-5alpha-cholesta-8,14,24-trien-3beta-ol + Formate + 3 [Oxidized NADPH---hemoprotein reductase] + 4 H2O (R05640, EC 1.14.14.154). Catalysed by sterol 14alpha-demethylase: CYP51A1 (100028071).
Step 6: 4,4-Dimethyl-5alpha-cholesta-8,14,24-trien-3beta-ol <=> 14-Demethyllanosterol. 14-Demethyllanosterol + NADP+ <=> 4,4-Dimethyl-5alpha-cholesta-8,14,24-trien-3beta-ol + NADPH + H+ (R05639, EC 1.3.1.70). Catalysed by Delta14-sterol reductase: TM7SF2 (100030557); Delta14-sterol reductase (lamin-B receptor): LBR (100019067).
Step 7: 14-Demethyllanosterol <=> 4alpha-Methylzymosterol-4-carboxylate. 14-Demethyllanosterol + 6 Ferrocytochrome b5 + 3 Oxygen + 6 H+ <=> 4alpha-Methylzymosterol-4-carboxylate + 6 Ferricytochrome b5 + 4 H2O (R07509, EC 1.14.18.9). Catalysed by methylsterol monooxygenase: MSMO1 (100015712).
Step 8: 4alpha-Methylzymosterol-4-carboxylate <=> 3-Keto-4-methylzymosterol. 4alpha-Methylzymosterol-4-carboxylate + NADP+ <=> 3-Keto-4-methylzymosterol + NADPH + H+ + CO2 (R07494, EC 1.1.1.170). Catalysed by sterol-4alpha-carboxylate 3-dehydrogenase (decarboxylating): NSDHL (100026414).
Step 9: 3-Keto-4-methylzymosterol <=> 4alpha-Methylzymosterol. 3-Keto-4-methylzymosterol + NADPH + H+ <=> 4alpha-Methylzymosterol + NADP+ (R07495, EC 1.1.1.270). Catalysed by 17beta-estradiol 17-dehydrogenase / 3beta-hydroxysteroid 3-dehydrogenase: HSD17B7 (100016071).
Step 10: 4alpha-Methylzymosterol <=> 4alpha-Carboxy-5alpha-cholesta-8,24-dien-3beta-ol. 4alpha-Methylzymosterol + 6 Ferrocytochrome b5 + 3 Oxygen + 6 H+ <=> 4alpha-Carboxy-5alpha-cholesta-8,24-dien-3beta-ol + 6 Ferricytochrome b5 + 4 H2O (R12403, EC 1.14.18.9). Catalysed by methylsterol monooxygenase: MSMO1.
Step 11: 4alpha-Carboxy-5alpha-cholesta-8,24-dien-3beta-ol <=> Zymosterone. 4alpha-Carboxy-5alpha-cholesta-8,24-dien-3beta-ol + NADP+ <=> Zymosterone + NADPH + H+ + CO2 (R12404, EC 1.1.1.170). Catalysed by sterol-4alpha-carboxylate 3-dehydrogenase (decarboxylating): NSDHL.
Step 12: Zymosterone <=> Zymosterol. Zymosterone + NADPH + H+ <=> Zymosterol + NADP+ (R12405, EC 1.1.1.270). Catalysed by 17beta-estradiol 17-dehydrogenase / 3beta-hydroxysteroid 3-dehydrogenase: HSD17B7.
Step 13: Zymosterol <=> 5alpha-Cholest-8-en-3beta-ol. Zymosterol + NADPH + H+ <=> 5alpha-Cholest-8-en-3beta-ol + NADP+ (R07498, EC 1.3.1.72). Catalysed by Delta24-sterol reductase: DHCR24 (100032491).
Step 14: 5alpha-Cholest-8-en-3beta-ol <=> Lathosterol. Lathosterol <=> 5alpha-Cholest-8-en-3beta-ol (R03353, EC 5.3.3.5). Catalysed by cholestenol Delta-isomerase: EBP (100018802).
Step 15: Lathosterol <=> 7-Dehydrocholesterol. Lathosterol + 2 Ferrocytochrome b5 + Oxygen + 2 H+ <=> 7-Dehydrocholesterol + 2 Ferricytochrome b5 + 2 H2O (R07215, EC 1.14.19.20). Catalysed by Delta7-sterol 5-desaturase: SC5D (100030841).
Step 16: 7-Dehydrocholesterol <=> Cholesterol. Cholesterol + NAD+ <=> 7-Dehydrocholesterol + NADH + H+ (R01451, EC 1.3.1.21). Catalysed by 7-dehydrocholesterol reductase: DHCR7 (100017714). Alternatively: Cholesterol + NADP+ <=> 7-Dehydrocholesterol + NADPH + H+ (R01456, EC 1.3.1.21). Catalysed by 7-dehydrocholesterol reductase: DHCR7.

## N-glycan precursor biosynthesis (module M00055, partly present)
Step 1: Dolichyl phosphate <=> N-Acetyl-D-glucosaminyldiphosphodolichol. UDP-N-acetyl-alpha-D-glucosamine + Dolichyl phosphate <=> UMP + N-Acetyl-D-glucosaminyldiphosphodolichol (R05969, EC 2.7.8.15). Catalysed by UDP-N-acetylglucosamine--dolichyl-phosphate N-acetylglucosaminephosphotransferase: DPAGT1 (100031278).
Step 2: N-Acetyl-D-glucosaminyldiphosphodolichol <=> N,N'-Chitobiosyldiphosphodolichol. UDP-N-acetyl-D-glucosamine + N-Acetyl-D-glucosaminyldiphosphodolichol <=> UDP + N,N'-Chitobiosyldiphosphodolichol (R05970, EC 2.4.1.141). Catalysed by beta-1,4-N-acetylglucosaminyltransferase: 100619965, ALG13 (103098000); beta-1,4-N-acetylglucosaminyltransferase: ALG14 (100032901).
Step 3: N,N'-Chitobiosyldiphosphodolichol <=> (GlcNAc)2 (Man)1 (PP-Dol)1. GDP-D-mannose + N,N'-Chitobiosyldiphosphodolichol <=> GDP + G00003 (R05972, EC 2.4.1.142). Catalysed by beta-1,4-mannosyltransferase: ALG1 (100026716).
